Organism: actinobacillus succinogenes 130Z
Category: Metabolite Pathway / Metabolic
Propagated by homology from SMP0631084

Summary:
Phospholipids are membrane components in E. coli. The major phospholipids of E. coli are phosphatidylethanolamine, phosphatidylglycerol, and cardiolipin. All phospholipids contain sn-glycerol-3-phosphate esterified with fatty acids at the sn-1 and sn-2 positions. The reaction starts from a glycerone phosphate (dihydroxyacetone phosphate) produced in glycolysis. The glycerone phosphate is transformed into an sn-glycerol 3-phosphate (glycerol 3 phosphate) by NADPH-driven glycerol-3-phosphate dehydrogenase. sn-Glycerol 3-phosphate is transformed to a 1-acyl-sn-glycerol 3-phosphate (lysophosphatidic acid). This can be achieved by an sn-glycerol-3-phosphate acyltransferase that interacts either with a long-chain acyl-CoA or with an acyl-[acp]. The 1-acyl-sn-glycerol 3-phosphate is transformed into a 1,2-diacyl-sn-glycerol 3-phosphate (phosphatidic acid) through a 1-acylglycerol-3-phosphate O-acyltransferase. This compound is then converted into a CPD-diacylglycerol through a CTP phosphatidate cytididyltransferase. CPD-diacylglycerol can be transformed either into an L-1-phosphatidylserine or an L-1-phosphatidylglycerol-phosphate through a phosphatidylserine synthase or a phosphatidylglycerophosphate synthase, respectively. The L-1-phosphatidylserine transforms into L-1-phosphatidylethanolamine through a phosphatidylserine decarboxylase. On the other hand, L-1-phosphatidylglycerol-phosphate gets transformed into an L-1-phosphatidyl-glycerol through a phosphatidylglycerophosphatase. These 2 products combine to produce a cardiolipin and an ethanolamine. The L-1 phosphatidyl-glycerol can also interact with cardiolipin synthase resulting in a glycerol and a cardiolipin.

Pathway: Cardiolipin Biosynthesis CL(19:iso/19:0cycw8/19:iso/19:0cycw8) (SMP0671580)